One subsystem of ArabidopsisJuvenileLeafModel (emilpaulitz/PCM), a genome-scale metabolic model of Arabidopsis thaliana: 5 reactions.

reaction | equation | compartment | EC | gene rule | PMID
Malonyl-CoA:3-hydroxybenzoyl-CoA malonyltransferase | 3 malonyl-CoA + benzoyl-CoA <-> 3 CO2 + 2,4,6-trihydroxybenzophenone + 4 CoA | peroxisome | 2.3.1.151 | - | -
Malonyl-CoA:3-hydroxybenzoyl-CoA malonyltransferase | benzoyl-CoA + 3 malonyl-CoA <-> 3 CO2 + 2,4,6-trihydroxybenzophenone + 4 CoA | vacuole | 2.3.1.151 | - | -
Malonyl-CoA:3-hydroxybenzoyl-CoA malonyltransferase | 3 malonyl-CoA + benzoyl-CoA <-> 2,4,6-trihydroxybenzophenone + 4 CoA + 3 CO2 | endoplasmic_reticulum | 2.3.1.151 | - | -
Malonyl-CoA:3-hydroxybenzoyl-CoA malonyltransferase | 3 malonyl-CoA + benzoyl-CoA <-> 2,4,6-trihydroxybenzophenone + 4 CoA + 3 CO2 | plastid | 2.3.1.151 | - | -
Malonyl-CoA:3-hydroxybenzoyl-CoA malonyltransferase | 3 malonyl-CoA + benzoyl-CoA <-> 4 CoA + 2,4,6-trihydroxybenzophenone + 3 CO2 | cytoplasm | 2.3.1.151 | - | -

Subsystem: Tetrahydroxyxanthone biosynthesis (from benzoate)